Transport, extracellular in Staphylococcus aureus subsp aureus 65 1322 (part 2 of 2)
Subsystem of AGORA2 Staphylococcus aureus subsp aureus 65 1322, a genome-scale metabolic model of Staphylococcus aureus subsp aureus 65 1322, version 2.01. It holds 184 reactions and 147 genes.

reaction | equation | compartment | EC | gene rule | PMID
Glycyl-L-proline transport via ABC system | ATP [cytosol] + Glycylproline [extracellular space] + H2O [cytosol] -> ADP [cytosol] + Glycylproline [cytosol] + H+ [cytosol] + phosphate [cytosol] | several | - | (SABG_RS13265 or SABG_RS13245) or (SABG_RS13275 or SABG_RS13235) or (SABG_RS13240 or SABG_RS13260) or SABG_RS07965 or (SABG_RS0105785 or SABG_RS13250 or SABG_RS09995 or SABG_RS13255) | -
Glycyl-L-tyrosine transport via ABC system | ATP [cytosol] + Glycyl-L-tyrosine [extracellular space] + H2O [cytosol] -> ADP [cytosol] + Glycyl-L-tyrosine [cytosol] + H+ [cytosol] + phosphate [cytosol] | several | - | (SABG_RS13245 or SABG_RS13265) or (SABG_RS13275 or SABG_RS13235) or (SABG_RS13240 or SABG_RS13260) or SABG_RS07965 or (SABG_RS09995 or SABG_RS13255 or SABG_RS0105785 or SABG_RS13250) | -
Glycine Reversible Transport via Proton Symport | Glycine [extracellular space] + H+ [extracellular space] <-> Glycine [cytosol] + H+ [cytosol] | several | - | 585145.3.1959_7.peg or 585145.3.718_7.peg | -
H2O Transport via Diffusion | H2O [extracellular space] <-> H2O [cytosol] | several | - | - | -
h2s transport (diffusion) | Hydrogen sulfide [extracellular space] <-> Hydrogen sulfide [cytosol] | several | - | - | -
Heme transport via ABC system | ATP [cytosol] + H2O [cytosol] + Protoheme [extracellular space] -> ADP [cytosol] + H+ [cytosol] + Protoheme [cytosol] + phosphate [cytosol] | several | 3.6.3.41 | SABG_RS06565 and (SABG_RS13500 or SABG_RS09430 or SABG_RS06570) and SABG_RS06560 | -
Mercury (Hg+2) ABC transporter | ATP [cytosol] + H2O [cytosol] + Hg2+ [cytosol] -> ADP [cytosol] + H+ [cytosol] + Hg2+ [extracellular space] + phosphate [cytosol] | several | - | SABG_RS08375 | -
Transport of L-Histidine by Y+ Transporter | L-histidine [cytosol] <-> L-histidine [extracellular space] | several | - | 585145.3.586_16.peg | -
Hydroxymethylpyrimidine transport via ABC | 4-Amino-5-hydroxymethyl-2-methylpyrimidine [extracellular space] + ATP [cytosol] + H2O [cytosol] -> 4-Amino-5-hydroxymethyl-2-methylpyrimidine [cytosol] + ADP [cytosol] + H+ [cytosol] + phosphate [cytosol] | several | - | 585145.3.1518_28.peg or 585145.3.1519_29.peg | -
L-isoleucine reversible transport via proton symport | H+ [extracellular space] + L-isoleucine [extracellular space] <-> H+ [cytosol] + L-isoleucine [cytosol] | several | - | SABG_RS15325 or SABG_RS10360 or SABG_RS09780 | -
Transport of L-Isoleucine  via Sodium Symport | L-isoleucine [extracellular space] + Sodium [extracellular space] -> L-isoleucine [cytosol] + Sodium [cytosol] | several | - | 585145.3.2385_27.peg or 585145.3.282_27.peg | -
Inosine Transport in via Proton Symport, Reversible | H+ [extracellular space] + Inosine [extracellular space] <-> H+ [cytosol] + Inosine [cytosol] | several | - | SABG_RS11275 | -
Lactose transport via PEP:Pyr PTS | Lactose [extracellular space] + Phosphoenolpyruvate [cytosol] -> Lactose 6-phosphate [cytosol] + Pyruvate [cytosol] | several | 2.8.3.1 | SABG_RS06635 or SABG_RS06640 or SABG_RS06635 | -
L-leucine reversible transport via proton symport | H+ [extracellular space] + L-leucine [extracellular space] <-> H+ [cytosol] + L-leucine [cytosol] | several | - | SABG_RS15325 or SABG_RS10360 or SABG_RS09780 | -
Transport of L-Leucine via Sodium Symport | L-leucine [extracellular space] + Sodium [extracellular space] -> L-leucine [cytosol] + Sodium [cytosol] | several | - | 585145.3.2385_27.peg or 585145.3.282_27.peg | -
L-lysine transport out via proton antiport (cytoplasm to extracellular) | H+ [extracellular space] + L-lysine [cytosol] -> H+ [cytosol] + L-lysine [extracellular space] | several | - | SABG_RS08150 or SABG_RS12685 | -
L-Lactate Reversible Transport via Proton Symport | H+ [extracellular space] + L-lactate [extracellular space] <-> H+ [cytosol] + L-lactate [cytosol] | several | - | SABG_RS07480 or SABG_RS09405 | -
na1[c]/malate symporter | L-malate [extracellular space] + Sodium [extracellular space] <-> L-malate [cytosol] + Sodium [cytosol] | several | - | SABG_RS09040 | -
L-malate reversible transport via proton symport | H+ [extracellular space] + L-malate [extracellular space] <-> H+ [cytosol] + L-malate [cytosol] | several | - | SABG_RS09040 | -
maltohexaose transport via ABC system | ATP [cytosol] + H2O [cytosol] + Maltohexaose [extracellular space] -> ADP [cytosol] + H+ [cytosol] + Maltohexaose [cytosol] + phosphate [cytosol] | several | - | SABG_RS09880 or SABG_RS09885 or SABG_RS09870 or SABG_RS09875 | -
Maltotriose transport via ABC system | ATP [cytosol] + H2O [cytosol] + maltotriose [extracellular space] -> ADP [cytosol] + H+ [cytosol] + maltotriose [cytosol] + phosphate [cytosol] | several | 3.6.3 | SABG_RS09885 and SABG_RS09880 and SABG_RS09875 and SABG_RS09870 | -
maltose transport via ABC system | ATP [cytosol] + H2O [cytosol] + Maltose [extracellular space] -> ADP [cytosol] + H+ [cytosol] + Maltose [cytosol] + phosphate [cytosol] | several | 3.6.3.19 | SABG_RS09870 or SABG_RS09870 or (SABG_RS09885 and SABG_RS09880 and SABG_RS09875) | -
maltose transport via PEP:Pyr PTS | Maltose [extracellular space] + Phosphoenolpyruvate [cytosol] -> Maltose 6-phosphate [cytosol] + Pyruvate [cytosol] | several | - | SABG_RS13715 and unknown gene and SABG_RS10020 and SABG_RS10020 | -
Mannose-6-phosphate transport via phosphate antiport | D-Mannose 6-phosphate [extracellular space] + 2 phosphate [cytosol] -> D-Mannose 6-phosphate [cytosol] + 2 phosphate [extracellular space] | several | - | SABG_RS09910 | -
mannose transport via ABC transporter | ATP [cytosol] + H2O [cytosol] + D-Mannose [extracellular space] -> ADP [cytosol] + H+ [cytosol] + D-Mannose [cytosol] + phosphate [cytosol] | several | - | - | -
D-mannose transport via PEP:Pyr PTS | D-Mannose [extracellular space] + Phosphoenolpyruvate [cytosol] -> D-Mannose 6-phosphate [cytosol] + Pyruvate [cytosol] | several | - | SABG_RS08780 and SABG_RS08780 and SABG_RS08780 and unknown gene and SABG_RS13715 | -
L-methionyl-L-alanine transport via ABC system | ATP [cytosol] + H2O [cytosol] + L-methionyl-L-alanine [extracellular space] -> ADP [cytosol] + H+ [cytosol] + L-methionyl-L-alanine [cytosol] + phosphate [cytosol] | several | - | (SABG_RS13265 or SABG_RS13245) or (SABG_RS13235 or SABG_RS13275) or (SABG_RS13240 or SABG_RS13260) or SABG_RS07965 or (SABG_RS0105785 or SABG_RS13250 or SABG_RS09995 or SABG_RS13255) | -
D-methionine transport via ABC system | ATP [cytosol] + H2O [cytosol] + D-Methionine [extracellular space] -> ADP [cytosol] + H+ [cytosol] + D-Methionine [cytosol] + phosphate [cytosol] | several | - | (SABG_RS12750 or SABG_RS10940) and unknown gene and (SABG_RS12745 or SABG_RS10935) | -
L-methionine S-oxide transport via ABC system | ATP [cytosol] + H2O [cytosol] + L-Methionine Sulfoxide [extracellular space] -> ADP [cytosol] + H+ [cytosol] + L-Methionine Sulfoxide [cytosol] + phosphate [cytosol] | several | - | (SABG_RS10940 or SABG_RS12750) and (SABG_RS12745 or SABG_RS10935) and unknown gene | -
L-methionine R-oxide transport via ABC system | ATP [cytosol] + H2O [cytosol] + L-methionine-R-sulfoxide [extracellular space] -> ADP [cytosol] + H+ [cytosol] + L-methionine-R-sulfoxide [cytosol] + phosphate [cytosol] | several | - | (SABG_RS10940 or SABG_RS12750) and (SABG_RS10935 or SABG_RS12745) and unknown gene | -
L-methionine transport via ABC system | ATP [cytosol] + H2O [cytosol] + L-methionine [extracellular space] -> ADP [cytosol] + H+ [cytosol] + L-methionine [cytosol] + phosphate [cytosol] | several | - | 585145.3.1323_23.peg or 585145.3.411_23.peg or 585145.3.413_25.peg or 585145.3.967_28.peg or 585145.3.968_27.peg or 585145.3.969_26.peg | -
L-methionine reversible transport via proton symport | H+ [extracellular space] + L-methionine [extracellular space] <-> H+ [cytosol] + L-methionine [cytosol] | several | - | 585145.3.596.peg | -
Menaquinone Secretion/ Uptake (Menaquinone 8) | Menaquinone 8 [cytosol] <-> Menaquinone 8 [extracellular space] | several | - | - | -
mannitol transport via PEP:Pyr PTS | D-Mannitol [extracellular space] + Phosphoenolpyruvate [cytosol] -> D-Mannitol 1-phosphate [cytosol] + Pyruvate [cytosol] | several | - | SABG_RS13715 and unknown gene and SABG_RS19425 and SABG_RS19435 and SABG_RS19425 | -
manganese transport via ABC system | ATP [cytosol] + H2O [cytosol] + Mn2+ [extracellular space] -> ADP [cytosol] + H+ [cytosol] + Mn2+ [cytosol] + phosphate [cytosol] | several | 3.6.3.35 | SABG_RS11830 and unknown gene and SABG_RS11835 and SABG_RS11825 | -
manganese transport in via proton symport | H+ [extracellular space] + Mn2+ [extracellular space] -> H+ [cytosol] + Mn2+ [cytosol] | several | - | SABG_RS13820 | -
Menaquinone 7 secretion | Menaquinone 7 [cytosol] -> Menaquinone 7 [extracellular space] | several | - | - | -
Nicotinic acid transport by proton symport reversible | H+ [cytosol] + Nicotinate [cytosol] <-> H+ [extracellular space] + Nicotinate [extracellular space] | several | - | - | -
sodium transport out via proton antiport | H+ [extracellular space] + Sodium [cytosol] -> H+ [cytosol] + Sodium [extracellular space] | several | - | (SABG_RS11810 or SABG_RS13345 or SABG_RS07830) or ((SABG_RS07830 or SABG_RS13345 or SABG_RS11810) and SABG_RS07135) | -
Nicotinamide transport by proton symport reversible | H+ [cytosol] + Nicotinamide [cytosol] <-> H+ [extracellular space] + Nicotinamide [extracellular space] | several | - | - | -
Transport of Ammonium ion | Ammonium [extracellular space] <-> Ammonium [cytosol] | several | 3.2.1.18 | - | -
nickel transport via ABC system | ATP [cytosol] + H2O [cytosol] + nickel [extracellular space] -> ADP [cytosol] + H+ [cytosol] + nickel [cytosol] + phosphate [cytosol] | several | 3.6.3.24 | SABG_RS09055 | -
nitrate transport in via proton symport | H+ [extracellular space] + Nitrate [extracellular space] -> H+ [cytosol] + Nitrate [cytosol] | several | - | SABG_RS07580 | -
nitrate transport in via nitrite antiport | Nitrite [cytosol] + Nitrate [extracellular space] -> Nitrite [extracellular space] + Nitrate [cytosol] | several | - | 585145.3.665_15.peg | -
O2 transport in via diffusion | O2 [extracellular space] -> O2 [cytosol] | several | - | - | -
Lead (Pb+2) ABC transporter | ATP [cytosol] + H2O [cytosol] + Lead [cytosol] -> ADP [cytosol] + H+ [cytosol] + Lead [extracellular space] + phosphate [cytosol] | several | - | SABG_RS08375 | -
pimelate transport via diffusion, reversible | Pimelate [extracellular space] <-> Pimelate [cytosol] | several | - | - | -
phosphate transport via ABC system | ATP [cytosol] + H2O [cytosol] + phosphate [extracellular space] -> ADP [cytosol] + H+ [cytosol] + 2 phosphate [cytosol] | several | 3.6.3.27 | SABG_RS15240 and SABG_RS15230 and SABG_RS15225 and SABG_RS15235 | -
PIt6b irreversible | H+ [extracellular space] + phosphate [extracellular space] -> H+ [cytosol] + phosphate [cytosol] | several | - | SABG_RS11985 | -
PIt7ir | 3 Sodium [extracellular space] + phosphate [extracellular space] -> 3 Sodium [cytosol] + phosphate [cytosol] | several | - | SABG_RS09390 | -
Pantothenate sodium symporter | Sodium [extracellular space] + (R)-Pantothenate [extracellular space] -> Sodium [cytosol] + (R)-Pantothenate [cytosol] | several | - | 585145.3.2460_1.peg | -
Diphosphate export via proton symport | H+ [cytosol] + Diphosphate [cytosol] -> H+ [extracellular space] + Diphosphate [extracellular space] | several | - | SABG_RS11985 | -
Transport of Proline via Pat4 | L-proline [extracellular space] <-> L-proline [cytosol] | several | - | SABG_RS11540 | -
L proline transport in via proton symport | H+ [extracellular space] + L-proline [extracellular space] -> H+ [cytosol] + L-proline [cytosol] | several | - | SABG_RS11540 | -
Na+/Proline-L Symporter | Sodium [extracellular space] + L-proline [extracellular space] -> Sodium [cytosol] + L-proline [cytosol] | several | - | SABG_RS18285 | -
Putrescine-ABC transport | ATP [cytosol] + H2O [cytosol] + Putrescine [extracellular space] -> ADP [cytosol] + H+ [cytosol] + phosphate [cytosol] + Putrescine [cytosol] | several | 3.6.3.31 | unknown gene and SABG_RS13800 and unknown gene and SABG_RS13790 and SABG_RS13805 and unknown gene and SABG_RS13795 | -
riboflavin transport in via proton symport reversible | H+ [extracellular space] + Riboflavin [extracellular space] <-> H+ [cytosol] + Riboflavin [cytosol] | several | - | SABG_RS15700 | -
salicin transport via PEP:Pyr PTS | Phosphoenolpyruvate [cytosol] + Salicin [extracellular space] -> Pyruvate [cytosol] + Salicin 6-phosphate [cytosol] | several | - | unknown genes and SABG_RS13715 and unknown genes | -
D sorbitol transport via PEPPyr PTS | Phosphoenolpyruvate [cytosol] + D-glucitol [extracellular space] -> Pyruvate [cytosol] + D-Sorbitol 6-phosphate [cytosol] | several | - | SABG_RS13715 and unknown genes | -
L-serine reversible transport via proton symport | H+ [extracellular space] + L-serine [extracellular space] <-> H+ [cytosol] + L-serine [cytosol] | several | - | SABG_RS17015 or SABG_RS07825 | -
Siroheme transport via ABC system | ATP [cytosol] + H2O [cytosol] + Siroheme [extracellular space] -> ADP [cytosol] + H+ [cytosol] + phosphate [cytosol] + Siroheme [cytosol] | several | - | - | -
sulfate transport in via proton symport | H+ [extracellular space] + sulfate [extracellular space] <-> H+ [cytosol] + sulfate [cytosol] | several | - | - | -
spermidine transport via ABC system | ATP [cytosol] + H2O [cytosol] + Spermidine [extracellular space] -> ADP [cytosol] + H+ [cytosol] + phosphate [cytosol] + Spermidine [cytosol] | several | 3.6.3.31 | SABG_RS13790 and SABG_RS13795 and unknown gene and SABG_RS13805 and SABG_RS13800 and unknown genes | -
succinate transport via proton symport | H+ [extracellular space] + Succinate [extracellular space] <-> H+ [cytosol] + Succinate [cytosol] | several | - | - | -
sucrose transport via PEP:Pyr PTS | Phosphoenolpyruvate [cytosol] + Sucrose [extracellular space] -> Pyruvate [cytosol] + Sucrose 6-phosphate [cytosol] | several | 2.7.1.69 | SABG_RS07535 and SABG_RS13715 and unknown gene and SABG_RS07535 | -
Thymidine Transport in via Proton Symport Reversible | H+ [extracellular space] + Thymidine [extracellular space] <-> H+ [cytosol] + Thymidine [cytosol] | several | - | SABG_RS11275 | -
Thymidine Transport in via Sodium Symport | Sodium [extracellular space] + Thymidine [extracellular space] -> Sodium [cytosol] + Thymidine [cytosol] | several | - | SABG_RS10395 | -
thiamine transport via ABC system | ATP [cytosol] + H2O [cytosol] + Thiamin [extracellular space] -> ADP [cytosol] + H+ [cytosol] + phosphate [cytosol] + Thiamin [cytosol] | several | - | - | -
Thiamine Transport in via Proton Antiport | H+ [cytosol] + Thiamin [extracellular space] <-> H+ [extracellular space] + Thiamin [cytosol] | several | - | - | -
Trimethylamine N-oxide transport via proton symport, reversible | H+ [extracellular space] + Trimethylamine N-oxide [extracellular space] <-> H+ [cytosol] + Trimethylamine N-oxide [cytosol] | several | - | - | -
Trimethylamine transport via proton symport, reversible | H+ [extracellular space] + trimethylamine [extracellular space] <-> H+ [cytosol] + trimethylamine [cytosol] | several | - | - | -
trehalose transport via PEP:Pyr PTS | Phosphoenolpyruvate [cytosol] + Trehalose [extracellular space] -> Pyruvate [cytosol] + alpha,alpha-Trehalose 6-phosphate [cytosol] | several | 2.7.1.69 | SABG_RS13715 and unknown gene and SABG_RS10995 and SABG_RS10995 | -
uracil transport in via proton symport | H+ [extracellular space] + uracil [extracellular space] -> H+ [cytosol] + uracil [cytosol] | several | - | SABG_RS14275 | -
Urea Transport via Facilitate Diffusion | Urea [extracellular space] <-> Urea [cytosol] | several | - | SABG_RS07070 | -
Uridine Transport in via Proton Symport Reversible | H+ [extracellular space] + Uridine [extracellular space] <-> H+ [cytosol] + Uridine [cytosol] | several | - | SABG_RS11275 | -
Uridine Transport in via Sodium Symport | Sodium [extracellular space] + Uridine [extracellular space] -> Sodium [cytosol] + Uridine [cytosol] | several | - | SABG_RS10395 | -
L-valine reversible transport via proton symport | H+ [extracellular space] + L-valine [extracellular space] <-> H+ [cytosol] + L-valine [cytosol] | several | - | SABG_RS10360 or SABG_RS15325 or SABG_RS09780 | -
L-Valine Transport in via Sodium Symport | Sodium [extracellular space] + L-valine [extracellular space] -> Sodium [cytosol] + L-valine [cytosol] | several | - | 585145.3.2385_27.peg or 585145.3.282_27.peg | -
xanthine transport in via proton symport | H+ [extracellular space] + Xanthine [extracellular space] -> H+ [cytosol] + Xanthine [cytosol] | several | - | 585145.3.367.peg | -
zinc transport via ABC system | ATP [cytosol] + H2O [cytosol] + Zinc [extracellular space] -> ADP [cytosol] + H+ [cytosol] + phosphate [cytosol] + Zinc [cytosol] | several | 3.6.3.5 | SABG_RS16350 and unknown gene and SABG_RS16345 | -
Major Facilitator (Mfs) Tcdb:2.A.18.6.3 | L-glutamate [extracellular space] + Sodium [extracellular space] -> L-glutamate [cytosol] + Sodium [cytosol] | several | - | SABG_RS07350 | -
Free Diffusion | formaldehyde [extracellular space] <-> formaldehyde [cytosol] | several | - | - | -
Y+Lat2 Utilized Transport | L-arginine [extracellular space] + Ornithine [cytosol] <-> L-arginine [cytosol] + Ornithine [extracellular space] | several | - | 585145.3.2047.peg or 585145.3.2048.peg or 585145.3.912.peg | -
Major Facilitator(MFS) TCDB:2.A.1.14.6 | Chloride [extracellular space] <-> Chloride [cytosol] | several | - | - | -
Adenosylcobalamin transport via ABC system | Adenosylcobalamin [extracellular space] + ATP [cytosol] + H2O [cytosol] -> Adenosylcobalamin [cytosol] + ADP [cytosol] + H+ [cytosol] + phosphate [cytosol] | several | - | 585145.3.1118_55.peg | -
Release of B12 by SIMPle Diffusion | Adenosylcobalamin [cytosol] -> Adenosylcobalamin [extracellular space] | several | - | - | -
Cob(1)alamin transport via ABC system | ATP [cytosol] + Cob(I)alamin [extracellular space] + H2O [cytosol] -> ADP [cytosol] + Cob(I)alamin [cytosol] + H+ [cytosol] + phosphate [cytosol] | several | 3.6.3.33 | - | -
Cobalamin secretion | Cob(I)alamin [cytosol] -> Cob(I)alamin [extracellular space] | several | - | - | -
Copper transport via ABC system | ATP [cytosol] + Cu2+ [extracellular space] + H2O [cytosol] -> ADP [cytosol] + Cu2+ [cytosol] + H+ [cytosol] + phosphate [cytosol] | several | 3.6.3.4 | SABG_RS08375 | -
Copper export via ATPase | ATP [cytosol] + Cu2+ [cytosol] + H2O [cytosol] -> ADP [cytosol] + Cu2+ [extracellular space] + H+ [cytosol] + phosphate [cytosol] | several | 3.6.3, 3.6.3.4 | SABG_RS08375 | -
H+/K+ Gastric/Non-Gastric P-ATPase And ABC ATPase | ATP [cytosol] + H2O [cytosol] + potassium [extracellular space] -> ADP [cytosol] + H+ [extracellular space] + potassium [cytosol] + phosphate [cytosol] | several | 3.6.3.10, 3.6.3.12 | SABG_RS19050 or SABG_RS19055 or SABG_RS19045 | -
potassium transport via uniport reversible (facilitated diffusion) | potassium [extracellular space] <-> potassium [cytosol] | several | - | - | -
potassium proton antiporter irreversible | H+ [extracellular space] + potassium [cytosol] -> H+ [cytosol] + potassium [extracellular space] | several | - | SABG_RS13735 | -
ammonium transport out via K+ antiport | potassium [cytosol] + Ammonium [extracellular space] -> potassium [extracellular space] + Ammonium [cytosol] | several | - | SABG_RS18870 | -
magnesium transport via ABC system | ATP [cytosol] + H2O [cytosol] + magnesium [extracellular space] -> ADP [cytosol] + H+ [cytosol] + magnesium [cytosol] + phosphate [cytosol] | several | 3.6.3.2 | - | -
magnesium transport in/out via permease (no H+) | magnesium [cytosol] <-> magnesium [extracellular space] | several | - | SABG_RS07530 or SABG_RS07360 | -
D-ribose transport out via ABC system | ATP [cytosol] + H2O [cytosol] + D-ribose [cytosol] -> ADP [cytosol] + H+ [cytosol] + phosphate [cytosol] + D-ribose [extracellular space] | several | - | SABG_RS10160 and unknown genes | -
D-ribose transport via ABC system | ATP [cytosol] + H2O [cytosol] + D-ribose [extracellular space] -> ADP [cytosol] + H+ [cytosol] + phosphate [cytosol] + D-ribose [cytosol] | several | 3.6.3.17 | (SABG_RS10160 and unknown genes or SABG_RS10165 | -